Path2Models BMID000000142093: Glycine, serine and threonine metabolism
Organism: Escherichia coli O104:H4 (strain 2011C-3493)
34 reactions and 36 genes.
The model assigns no subsystems; reactions are grouped by the KEGG pathway of their KEGG reaction, so a group may be only a fragment of its pathway. Arrows are two-way because the pipeline did not curate directions.

1. ATP:L-aspartate 4-phosphotransferase, EC 2.7.2.4
   ATP + L-aspartate(1-) <=> 4-phosphonato-L-aspartic acid(2-) + ADP  (intracellular)
   Genes: O3K_21530 or O3K_23745 or O3K_24135

2. L-Aspartate-4-semialdehyde:NADP+ oxidoreductase (phosphorylating), EC 1.2.1.11
   H(+) + 4-phosphonato-L-aspartic acid(2-) + NADPH <=> L-aspartate 4-semialdehyde + NADP(+) + phosphate  (intracellular)
   Genes: O3K_01885

3. L-Homoserine:NAD+ oxidoreductase, EC 1.1.1.3
   H(+) + NADH(2-) + L-aspartate 4-semialdehyde <=> L-homoserine zwitterion + NAD(+)  (intracellular)
   Genes: O3K_21530 or O3K_24135

4. ATP:L-homoserine O-phosphotransferase, EC 2.7.1.39
   H(+) + O-phosphonato-L-homoserine(2-) + ADP <=> ATP + L-homoserine zwitterion  (intracellular)
   Genes: O3K_21525

5. L-homoserine:NADP+ oxidoreductase, EC 1.1.1.3
   H(+) + L-aspartate 4-semialdehyde + NADPH <=> L-homoserine zwitterion + NADP(+)  (intracellular)
   Genes: O3K_21530 or O3K_24135

6. p-Cumic alcohol:NADP+ oxidoreductase, EC 1.2.1.8
   H2O + betaine aldehyde + NADP(+) <=> 2 H(+) + betaine + NADPH  (intracellular)
   Genes: O3K_19940

7. p-cumic alcohol:NAD+ oxidoreductase, EC 1.2.1.3, 1.2.1.8
   H2O + betaine aldehyde + NAD(+) <=> 2 H(+) + NADH(2-) + betaine  (intracellular)
   Genes: O3K_19940

8. Trimethylaminoacetate:L-homosysteine S-methyltransferase, EC 2.1.1.5
   homocysteine zwitterion + betaine <=> N,N-dimethylglycine zwitterion + L-methionine zwitterion  (intracellular)
   Genes: O3K_23785 or O3K_24710

9. 3-Phospho-D-glycerate:NAD+ 2-oxidoreductase, EC 1.1.1.95
   H(+) + NADH(2-) + 3-phospho-hydroxypyruvate <=> 3-phospho-D-glycerate + NAD(+)  (intracellular)
   Genes: O3K_04905

10. 2-Phospho-D-glycerate 2,3-phosphomutase, EC 5.4.2.1, 5.4.2.4
   3-phospho-D-glycerate <=> 2-phospho-D-glycerate  (intracellular)
   Genes: O3K_00765 or O3K_17895 or O3K_21570

11. ATP:(R)-glycerate 3-phosphotransferase, EC 2.7.1.31
   H(+) + 3-phospho-D-glycerate + ADP <=> D-glycerate + ATP  (intracellular)
   Genes: O3K_03325 or O3K_18930

12. D-Glycerate:NAD+ 2-oxidoreductase, EC 1.1.1.26, 1.1.1.29, 1.1.1.79, 1.1.1.81
   H(+) + NADH(2-) + 3-hydroxypyruvate <=> D-glycerate + NAD(+)  (intracellular)
   Genes: O3K_15390

13. D-Glycerate:NADP+ 2-oxidoreductase, EC 1.1.1.79, 1.1.1.81, 1.1.1.92
   H(+) + 3-hydroxypyruvate + NADPH <=> D-glycerate + NADP(+)  (intracellular)
   Genes: O3K_15390

14. R08558, EC 1.1.1.-, 1.1.1.1
   H(+) + betaine aldehyde + NADPH <=> NADP(+) + choline  (intracellular)
   Genes: O3K_19945

15. choline:acceptor 1-oxidoreductase, EC 1.1.99.1
   choline + an oxidized electron acceptor <=> AH2 + betaine aldehyde  (intracellular)
   Genes: O3K_19945

16. R08557, EC 1.1.1.-, 1.1.1.1, 1.1.99.1
   H(+) + NADH(2-) + betaine aldehyde <=> NAD(+) + choline  (intracellular)
   Genes: O3K_19945

17. L-threonine:NAD+ oxidoreductase, EC 1.1.1.103
   2 H(+) + NADH(2-) + L-2-amino-3-oxobutanoate <=> L-threonine zwitterion + NAD(+)  (intracellular)
   Genes: O3K_00745

18. dihydrolipoylprotein:NAD+ oxidoreductase, EC 1.8.1.4
   H(+) + NADH(2-) + lipoylprotein <=> dihydrolipoylprotein + NAD(+)  (intracellular)
   Genes: O3K_20985

19. S-aminomethyldihydrolipoylprotein:(6S)-tetrahydrofolate aminomethyltransferase (ammonia-forming), EC 2.1.2.10
   NH4(+) + dihydrolipoylprotein + (6R)-5,10-methylenetetrahydrofolate <=> (6S)-5,6,7,8-tetrahydrofolate + S(8)-aminomethyldihydrolipoylprotein  (intracellular)
   Genes: O3K_04940 or O3K_06660

20. glycine:lipoylprotein oxidoreductase (decarboxylating and acceptor-aminomethylating), EC 1.4.4.2
   CO(2) + S(8)-aminomethyldihydrolipoylprotein <=> glycine + lipoylprotein  (intracellular)
   Genes: O3K_04950

21. L-Allothreonine acetaldehyde-lyase, EC 4.1.2.48, 4.1.2.49, 4.1.2.5
   glycine + acetaldehyde <=> L-allothreonine zwitterion  (intracellular)
   Genes: O3K_16995

22. 5,10-Methylenetetrahydrofolate:glycine hydroxymethyltransferase, EC 2.1.2.1
   (6R)-5,10-methylenetetrahydrofolate + H2O + glycine <=> L-serine + (6S)-5,6,7,8-tetrahydrofolate  (intracellular)
   Genes: O3K_06660 or O3K_04940

23. O-phospho-L-serine phosphohydrolase, EC 3.1.3.2, 3.1.3.26, 3.1.3.3, 3.1.3.8
   H2O + O-phospho-L-serine <=> L-serine + phosphate  (intracellular)
   Genes: O3K_21605

24. L-serine ammonia-lyase, EC 4.2.1.13, 4.3.1.15, 4.3.1.17, 4.3.1.19
   NH4(+) + pyruvate <=> L-serine  (intracellular)
   Genes: O3K_03380 or O3K_05510 or O3K_10880 or O3K_03355 or O3K_25005

25. CDP-diacylglycerol:L-serine 3-phosphatidyltransferase, EC 2.7.8.8
   H(+) + CMP + 3-sn-phosphatidyl-L-serine <=> a CDP-diacylglycerol + L-serine  (intracellular)
   Genes: O3K_06475

26. L-serine hydro-lyase [adding 1-C-(indol-3-yl)glycerol 3-phosphate; L-tryptophan and glyceraldehyde-3-phosphate-forming], EC 4.2.1.20
   H2O + D-glyceraldehyde 3-phosphate + L-tryptophan zwitterion <=> L-serine + (1S,2R)-1-C-(indol-3-yl)glycerol 3-phosphate(2-)  (intracellular)
   Genes: O3K_14040 or O3K_14045

27. L-Serine:glyoxylate aminotransferase, EC 2.6.1.45
   L-serine + glyoxylate <=> glycine + 3-hydroxypyruvate  (intracellular)
   Genes: O3K_06660

28. L-threonine acetaldehyde-lyase (glycine-forming), EC 4.1.2.48, 4.1.2.5
   glycine + acetaldehyde <=> L-threonine zwitterion  (intracellular)
   Genes: O3K_16995

29. L-threonine ammonia-lyase (2-oxobutanoate-forming), EC 4.3.1.19
   NH4(+) + 2-oxobutanoate <=> L-threonine zwitterion  (intracellular)
   Genes: O3K_03355 or O3K_25005

30. O-phospho-L-homoserine phosphate-lyase (adding water;L-threonine-forming), EC 4.2.3.1, 4.2.99.2
   O-phosphonato-L-homoserine(2-) + H2O <=> L-threonine zwitterion + phosphate  (intracellular)
   Genes: O3K_21520

31. Acetyl-CoA:glycine C-acetyltransferase, EC 2.3.1.29, 2.3.1.37
   H(+) + CoA + L-2-amino-3-oxobutanoate <=> acetyl-CoA(4-) + glycine  (intracellular)
   Genes: O3K_00740

32. 3-Phosphoserine:2-oxoglutarate aminotransferase, EC 2.6.1.52
   2-oxoglutarate + O-phospho-L-serine <=> 3-phospho-hydroxypyruvate + L-glutamate  (intracellular)
   Genes: O3K_16815

33. D-serine ammonia-lyase, EC 4.3.1.18
   NH4(+) + pyruvate <=> D-serine zwitterion  (intracellular)
   Genes: O3K_07540

34. aminoacetone:oxygen oxidoreductase(deaminating), EC 1.4.3.21, 1.4.3.4
   NH4(+) + hydrogen peroxide + methylglyoxal <=> ammonioacetone + H2O + dioxygen  (intracellular)
   Genes: O3K_13540